Exchange and demand reactions in Enterococcus faecium
Subsystem of 1352.8996 (emmamglass/Bacterial_Pathogens_GENRE_Database), a genome-scale metabolic model of Enterococcus faecium. It holds 42 reactions.

Boundary reactions, extracellular, both ways: 3MOP; Ca2+; Co3+; K+; Mn2+; 3-Methyl-2-oxobutanoate; FADH2; Na+; Fe2+; TPP; Dethiobiotin; L-Histidine; Mg; O2; H+; Sulfite; methymenaquinol 7; H2O; Phosphate; L-Alanine; L-Arginine; L-Asparagine; L-Aspartate; L-Cysteine; L-Glutamine; L-Glutamate; Glycine; L-Isoleucine; L-Leucine; L-Lysine; L-Methionine; L-Phenylalanine; L-Proline; L-Serine; L-Threonine; L-Tryptophan; L-Tyrosine; L-Valine; D-Glucose; Co2+; Cl-.
Boundary reactions, cytosol, leaves the system: Biomass.